Peptidoglycan biosynthesis in Staphylococcus hyicus
Subsystem of KBase model GCF_000816085.1, a genome-scale metabolic model of Staphylococcus hyicus. It holds 7 reactions and 4 genes.
The model file names no subsystems; reactions are grouped by the subsystem or pathway that their identifiers have in BiGG, VMH, KEGG or MetaCyc, so a group may be only a fragment of its pathway.

- H2O + Bactoprenyl diphosphate -> Phosphate + 2 H+ + Undecaprenylphosphate in the cytosol. Undecaprenyl-diphosphate phosphohydrolase (EC 3.6.1.27), encoded by SHYC_RS10030. KEGG R05627.
- Undecaprenylphosphate + UDPMurAc(oyl-L-Ala-D-gamma-Glu-L-Lys-D-Ala-D-Ala) <-> UMP + MurAc(oyl-L-Ala-D-gamma-Glu-L-Lys-D-Ala-D-Ala)-diphospho- undecaprenol in the cytosol. UDPMurAc(oyl-L-Ala-D-gamma-Glu-L-Lys-D-Ala-D-Ala):undecaprenyl-phosphate phospho-N-acetylmuramoyl-pentapeptide-transferase (EC 2.7.8.13), encoded by mraY [SHYC_RS08290]. KEGG R05629.
- Undecaprenylphosphate + UDP-N-acetylmuramoyl-L-alanyl-D-glutamyl-6-carboxy-L-lysyl-D-alanyl- D-alanine <-> UMP + Undecaprenyl-diphospho-N-acetylmuramoyl-L-alanyl-D-glutamyl-meso-2-6-diaminopimeloyl-D-alanyl-D-alanine in the cytosol. UDP-N-acetylmuramoyl-L-alanyl-gamma-D-glutamyl-meso-2,6-diaminopimeloyl-D-alanyl-D-alanine:undecaprenyl-phosphate phospho-N-acetylmuramoyl-pentapeptide-transferase (EC 2.7.8.13), encoded by mraY [SHYC_RS08290]. KEGG R05630.
- UDP-N-acetylglucosamine + Undecaprenyl-diphospho-N-acetylmuramoyl-L-alanyl-D-glutamyl-meso-2-6-diaminopimeloyl-D-alanyl-D-alanine <-> UDP + Undecaprenyl-diphospho-N-acetylmuramoyl--N-acetylglucosamine-L-ala-D-glu-meso-2-6-diaminopimeloyl-D-ala-D-ala in the cytosol. UDP-N-acetyl-D-glucosamine:undecaprenyl-diphospho-N-acetylmuramoyl-L-alanyl-gamma-D-glutamyl-meso-2,6-diaminopimeloyl-D-alanyl-D-alanine 4-beta-N-acetylglucosaminlytransferase (EC 2.4.1.227), encoded by SHYC_RS07185. KEGG R05032.
- ATP + NH3 + Undecaprenyl-diphospho-N-acetylmuramoyl--N-acetylglucosamine-L-ala-D-glu-meso-2-6-diaminopimeloyl-D-ala-D-ala -> ADP + Phosphate + H+ + Undecaprenyl-diphospho-N-acetylmuramoyl-(N-acetylglucosamine)-L-alanyl-D-glutaminyl-meso-2,6-diaminopimeloyl-D-alanyl-D-alanine in the cytosol. Undecaprenyl-diphospho-N-acetylmuramoyl-(N-acetylglucosamine)- (EC 6.3.1.2), encoded by glnA [SHYC_RS07610].
- UDP-N-acetylglucosamine + MurAc(oyl-L-Ala-D-gamma-Glu-L-Lys-D-Ala-D-Ala)-diphospho- undecaprenol <-> UDP + Undecaprenyl-diphospho-N-acetylmuramoyl-(N-acetylglucosamine)-L-alanyl-gamma-D-glutamyl-L-lysyl-D-alanyl-D-alanine in the cytosol. UDP-N-acetyl-D-glucosamine:N-acetyl-alpha-D-muramyl(oyl-L-Ala-gamma-D-Glu-L-Lys-D-Ala-D-Ala)-diphosphoundecaprenol 4-beta-N-acetylglucosaminlytransferase (EC 2.4.1.227), encoded by SHYC_RS07185. KEGG R05662.
- ATP + NH3 + Undecaprenyl-diphospho-N-acetylmuramoyl-(N-acetylglucosamine)-L-alanyl-gamma-D-glutamyl-L-lysyl-D-alanyl-D-alanine -> ADP + Phosphate + H+ + Undecaprenyl-diphospho-N-acetylmuramoyl-(N-acetylglucosamine)-L-alanyl-D-isoglutaminyl-L-lysyl-D-alanyl-D-alanine in the cytosol. Undecaprenyl-diphospho-N-acetylmuramoyl-(N-acetylglucosamine)-L-alanyl-gamma-D-glutamyl-L-lysyl-D-alanyl-D-alanine:ammonia ligase (ADP-forming) (EC 6.3.5.-), encoded by glnA [SHYC_RS07610]. KEGG R05030.

Genes: SHYC_RS07185, mraY, glnA, SHYC_RS10030